One subsystem of Clostridium_difficile_630_SEED_model (csbl/Jenior_CdifficileGENRE_2021), a genome-scale metabolic model of Clostridioides difficile 630: 11 reactions and 15 genes.
The model file names no subsystems; reactions are grouped by the subsystem or pathway that their identifiers have in BiGG, VMH, KEGG or MetaCyc, so a group may be only a fragment of its pathway.

1. maltose glucohydrolase, EC 3.2.1.20
   H2O + Maltose -> 2 D-Glucose  (cytosol_0)
   Genes: fig|272563.8.peg.3156

2. alpha,alpha-Trehalose:orthophosphate beta-D-glucosyltransferase, EC 2.4.1.64
   Phosphate + TRHL <-> D-Glucose + beta-D-Glucose 1-phosphate  (cytosol_0)
   Genes: unknown gene and fig|272563.8.peg.2303

3. Maltose phosphate 1 beta D glucosyltransferase, EC 2.4.1.8
   Phosphate + Maltose <-> D-Glucose + beta-D-Glucose 1-phosphate  (cytosol_0)
   Genes: fig|272563.8.peg.2303 and unknown gene

4. alpha,alpha-Trehalose-6-phosphate phosphoglucohydrolase, EC 3.2.1.122, 3.2.1.93
   H2O + Trehalose 6-phosphate <-> D-Glucose + D-glucose-6-phosphate  (cytosol_0)
   Genes: fig|272563.8.peg.3235

5. Dextrin 6-alpha-D-glucanohydrolase, EC 3.2.1.33
   H2O + Starch <-> D-Glucose + Amylose  (cytosol_0)
   Genes: fig|272563.8.peg.42

6. beta-D-Glucose 1-phosphate 1,6-phosphomutase, EC 5.4.2.6
   beta-D-Glucose 1-phosphate <-> beta-D-Glucose 6-phosphate  (cytosol_0)
   Genes: (fig|272563.8.peg.2304 or fig|272563.8.peg.3273) or (fig|272563.8.peg.2304 or fig|272563.8.peg.3273)

7. ATP alpha D glucose 1 phosphate adenylyltransferase, EC 2.7.7.27
   ATP + Glucose-1-phosphate <-> PPi + ADPglucose  (cytosol_0)
   Genes: fig|272563.8.peg.921 and fig|272563.8.peg.922

8. cellobiose glucohydrolase, EC 3.2.1.21
   H2O + CELB -> 2 beta-D-Glucose  (cytosol_0)
   Genes: fig|272563.8.peg.409 or fig|272563.8.peg.856

9. 3 phospho D glyceroyl phosphate alpha D glucose 1 phosphate 6 phosphotransferase, EC 2.7.1.106
   H+ + Glucose-1-phosphate + 1,3-Bisphospho-D-glycerate <-> 3-Phosphoglycerate + alpha-D-glucose-1,6-biphosphate  (cytosol_0)
   Genes: fig|272563.8.peg.3558

10. Maltose-6'-phosphate 6-phosphoglucohydrolase, EC 3.2.1.122
   H2O + maltose-6-phosphate -> D-Glucose + D-glucose-6-phosphate  (cytosol_0)
   Genes: fig|272563.8.peg.3204 or fig|272563.8.peg.2631 or fig|272563.8.peg.903 or fig|272563.8.peg.1405

11. cellobiose glucohydrolase, EC 3.2.1.21, 3.2.1.74
   H2O + CELB -> 2 D-Glucose  (cytosol_0)
   Genes: fig|272563.8.peg.409 or fig|272563.8.peg.856

Subsystem: Starch and sucrose metabolism